A KEGG organism pathway
Organism: Chlamydia pneumoniae J138 (Prokaryotes > Bacteria > Chlamydiota > Chlamydia)
Genes are placed on KEGG's reference pathway by orthology. The organism may not use every step.

Reactions:
  L-Tyrosine => L-Tyrosyl-tRNA(Tyr). ATP + L-Tyrosine + tRNA(Tyr) <=> AMP + Diphosphate + L-Tyrosyl-tRNA(Tyr) (R02918, EC 6.1.1.1). Catalysed by tyrosyl-tRNA synthetase: tyrS.
  L-Alanine => L-Alanyl-tRNA. ATP + L-Alanine + tRNA(Ala) <=> AMP + Diphosphate + L-Alanyl-tRNA (R03038, EC 6.1.1.7). Catalysed by alanyl-tRNA synthetase: alaS.
  L-Arginine => L-Arginyl-tRNA(Arg). ATP + L-Arginine + tRNA(Arg) <=> AMP + Diphosphate + L-Arginyl-tRNA(Arg) (R03646, EC 6.1.1.19). Catalysed by arginyl-tRNA synthetase: argS.
  L-Asparaginyl-tRNA(Asn) => L-Aspartyl-tRNA(Asn). L-Asparaginyl-tRNA(Asn) + L-Glutamate + Orthophosphate + ADP <=> L-Aspartyl-tRNA(Asn) + L-Glutamine + ATP + H2O (R04212, EC 6.3.5.6). Catalysed by aspartyl-tRNA(Asn)/glutamyl-tRNA(Gln) amidotransferase subunit A: gatA; aspartyl-tRNA(Asn)/glutamyl-tRNA(Gln) amidotransferase subunit B: gatB; aspartyl-tRNA(Asn)/glutamyl-tRNA(Gln) amidotransferase subunit C: gatC.
  L-Cysteine => L-Cysteinyl-tRNA(Cys). ATP + L-Cysteine + tRNA(Cys) <=> AMP + Diphosphate + L-Cysteinyl-tRNA(Cys) (R03650, EC 6.1.1.16). Catalysed by cysteinyl-tRNA synthetase: cysS.
  Glutaminyl-tRNA => L-Glutamyl-tRNA(Gln). Glutaminyl-tRNA + L-Glutamate + Orthophosphate + ADP <=> L-Glutamyl-tRNA(Gln) + L-Glutamine + ATP + H2O (R03905, EC 6.3.5.7). Catalysed by aspartyl-tRNA(Asn)/glutamyl-tRNA(Gln) amidotransferase subunit A: gatA; aspartyl-tRNA(Asn)/glutamyl-tRNA(Gln) amidotransferase subunit B: gatB; aspartyl-tRNA(Asn)/glutamyl-tRNA(Gln) amidotransferase subunit C: gatC.
  Glycine => Glycyl-tRNA(Gly). ATP + Glycine + tRNA(Gly) <=> AMP + Diphosphate + Glycyl-tRNA(Gly) (R03654, EC 6.1.1.14). Catalysed by glycyl-tRNA synthetase: glyQ.
  L-Histidine => L-Histidyl-tRNA(His). ATP + L-Histidine + tRNA(His) <=> AMP + Diphosphate + L-Histidyl-tRNA(His) (R03655, EC 6.1.1.21). Catalysed by histidyl-tRNA synthetase: hisS.
  L-Isoleucine => L-Isoleucyl-tRNA(Ile). ATP + L-Isoleucine + tRNA(Ile) <=> AMP + Diphosphate + L-Isoleucyl-tRNA(Ile) (R03656, EC 6.1.1.5). Catalysed by isoleucyl-tRNA synthetase: ileS.
  L-Leucine => L-Leucyl-tRNA. ATP + L-Leucine + tRNA(Leu) <=> AMP + Diphosphate + L-Leucyl-tRNA (R03657, EC 6.1.1.4). Catalysed by leucyl-tRNA synthetase: leuS.
  L-Lysine => L-Lysyl-tRNA. ATP + L-Lysine + tRNA(Lys) <=> AMP + Diphosphate + L-Lysyl-tRNA (R03658, EC 6.1.1.6). Catalysed by lysyl-tRNA synthetase, class II: lysS.
  L-Methionine => L-Methionyl-tRNA. ATP + L-Methionine + tRNA(Met) <=> AMP + Diphosphate + L-Methionyl-tRNA (R03659, EC 6.1.1.10). Catalysed by methionyl-tRNA synthetase: metG.
  L-Methionyl-tRNA + 10-Formyltetrahydrofolate <=> Tetrahydrofolate + N-Formylmethionyl-tRNA (R03940, EC 2.1.2.9). Catalysed by methionyl-tRNA formyltransferase: fmt.
  L-Phenylalanine => L-Phenylalanyl-tRNA(Phe). ATP + L-Phenylalanine + tRNA(Phe) <=> AMP + Diphosphate + L-Phenylalanyl-tRNA(Phe) (R03660, EC 6.1.1.20). Catalysed by phenylalanyl-tRNA synthetase alpha chain: pheS; phenylalanyl-tRNA synthetase beta chain: pheT.
  L-Proline => L-Prolyl-tRNA(Pro). ATP + L-Proline + tRNA(Pro) <=> AMP + Diphosphate + L-Prolyl-tRNA(Pro) (R03661, EC 6.1.1.15). Catalysed by prolyl-tRNA synthetase: proS.
  L-Serine => L-Seryl-tRNA(Ser). ATP + L-Serine + tRNA(Ser) <=> AMP + Diphosphate + L-Seryl-tRNA(Ser) (R03662, EC 6.1.1.11). Catalysed by seryl-tRNA synthetase: serS.
  L-Threonine => L-Threonyl-tRNA(Thr). ATP + L-Threonine + tRNA(Thr) <=> AMP + Diphosphate + L-Threonyl-tRNA(Thr) (R03663, EC 6.1.1.3). Catalysed by threonyl-tRNA synthetase: thrS.
  L-Tryptophan => L-Tryptophanyl-tRNA(Trp). ATP + L-Tryptophan + tRNA(Trp) <=> AMP + Diphosphate + L-Tryptophanyl-tRNA(Trp) (R03664, EC 6.1.1.2). Catalysed by tryptophanyl-tRNA synthetase: trpS.
  L-Valine => L-Valyl-tRNA(Val). ATP + L-Valine + tRNA(Val) <=> AMP + Diphosphate + L-Valyl-tRNA(Val) (R03665, EC 6.1.1.9). Catalysed by valyl-tRNA synthetase: valS.
  L-Aspartate => L-Aspartyl-tRNA(Asp). tRNA(Asp) + L-Aspartate + ATP <=> L-Aspartyl-tRNA(Asp) + Diphosphate + AMP (R05577, EC 6.1.1.12). Catalysed by aspartyl-tRNA synthetase: aspS.
  L-Glutamate => L-Glutamyl-tRNA(Glu). tRNA(Glu) + L-Glutamate + ATP <=> L-Glutamyl-tRNA(Glu) + Diphosphate + AMP (R05578, EC 6.1.1.17). Catalysed by glutamyl-tRNA synthetase: gltX.
  L-Serine => L-Seryl-tRNA(Sec). ATP + L-Serine + tRNA(Sec) <=> AMP + Diphosphate + L-Seryl-tRNA(Sec) (R08218, EC 6.1.1.11). Catalysed by seryl-tRNA synthetase: serS.

Other genes on the map:
  tRNA-Ala (tRNA-Ala-1): tRNA-Ala [K14218]
  tRNA-Ala (tRNA-Ala-2): tRNA-Ala [K14218]
  tRNA-Arg (tRNA-Arg-2): tRNA-Arg [K14219]
  tRNA-Arg (tRNA-Arg-1): tRNA-Arg [K14219]
  tRNA-Arg (tRNA-Arg-4): tRNA-Arg [K14219]
  tRNA-Arg (tRNA-Arg-3): tRNA-Arg [K14219]
  tRNA-Asn: tRNA-Asn [K14220]
  tRNA-Asp: tRNA-Asp [K14221]
  tRNA-Cys: tRNA-Cys [K14222]
  tRNA-Gln: tRNA-Gln [K14223]
  tRNA-Glu: tRNA-Glu [K14224]
  tRNA-Gly (tRNA-Gly-1): tRNA-Gly [K14225]
  tRNA-Gly (tRNA-Gly-2): tRNA-Gly [K14225]
  tRNA-His: tRNA-His [K14226]
  tRNA-Ile: tRNA-Ile [K14227]
  tRNA-Leu (tRNA-Leu-3): tRNA-Leu [K14228]
  tRNA-Leu (tRNA-Leu-5): tRNA-Leu [K14228]
  tRNA-Leu (tRNA-Leu-4): tRNA-Leu [K14228]
  tRNA-Leu (tRNA-Leu-2): tRNA-Leu [K14228]
  tRNA-Leu (tRNA-Leu-1): tRNA-Leu [K14228]
  tRNA-Lys: tRNA-Lys [K14229]
  tRNA-Met (tRNA-Met-2): tRNA-Met [K14230]
  tRNA-Met (tRNA-Met-3): tRNA-Met [K14230]
  tRNA-Met (tRNA-Met-1): tRNA-Met [K14230]
  tRNA-Phe: tRNA-Phe [K14231]
  tRNA-Pro (tRNA-Pro-1): tRNA-Pro [K14232]
  tRNA-Pro (tRNA-Pro-2): tRNA-Pro [K14232]
  tRNA-Ser (tRNA-Ser-3): tRNA-Ser [K14233]
  tRNA-Ser (tRNA-Ser-1): tRNA-Ser [K14233]
  tRNA-Thr (tRNA-Thr-1): tRNA-Thr [K14234]
  tRNA-Thr (tRNA-Thr-2): tRNA-Thr [K14234]
  tRNA-Thr (tRNA-Thr-3): tRNA-Thr [K14234]
  tRNA-Trp: tRNA-Trp [K14235]
  tRNA-Tyr: tRNA-Tyr [K14236]
  tRNA-Va: tRNA-Va [K14237]
  tRNA-Val: tRNA-Val [K14237]

The pathway described above: Aminoacyl-tRNA biosynthesis - Chlamydia pneumoniae J138
KEGG pathway cpj00970
Class: Genetic Information Processing > Translation
